A KEGG organism pathway
Organism: Acinetobacter baumannii AbH12O-A2 (Prokaryotes > Bacteria > other Gammaproteobacteria > Acinetobacter)
Projected from a reference pathway through KEGG orthologs, so not all of it need apply to this organism.

## Reaction sequence 1
1) 5-(2-Hydroxyethyl)-4-methylthiazole => 4-Methyl-5-(2-phosphooxyethyl)thiazole. ATP + 5-(2-Hydroxyethyl)-4-methylthiazole <=> ADP + 4-Methyl-5-(2-phosphooxyethyl)thiazole (R04448, EC 2.7.1.50). Catalysed by hydroxyethylthiazole kinase: LX00_11355.
2) New starting compound: 4-Amino-5-hydroxymethyl-2-methylpyrimidine => 4-Amino-2-methyl-5-(phosphooxymethyl)pyrimidine. ATP + 4-Amino-5-hydroxymethyl-2-methylpyrimidine <=> ADP + 4-Amino-2-methyl-5-(phosphooxymethyl)pyrimidine (R03471, EC 2.7.1.49). Catalysed by hydroxymethylpyrimidine/phosphomethylpyrimidine kinase: LX00_03830.
3) 4-Amino-2-methyl-5-(phosphooxymethyl)pyrimidine => 4-Amino-5-hydroxymethyl-2-methylpyrimidine diphosphate. ATP + 4-Amino-2-methyl-5-(phosphooxymethyl)pyrimidine <=> ADP + 4-Amino-5-hydroxymethyl-2-methylpyrimidine diphosphate (R04509, EC 2.7.4.7). Catalysed by hydroxymethylpyrimidine/phosphomethylpyrimidine kinase: LX00_03830.
4) 4-Amino-5-hydroxymethyl-2-methylpyrimidine diphosphate + 4-Methyl-5-(2-phosphooxyethyl)thiazole => Thiamin monophosphate. 4-Amino-5-hydroxymethyl-2-methylpyrimidine diphosphate + 4-Methyl-5-(2-phosphooxyethyl)thiazole <=> Diphosphate + Thiamin monophosphate (R03223, EC 2.5.1.3). Catalysed by thiamine-phosphate pyrophosphorylase: LX00_13455.

## Reaction sequence 2 (genes listed for only part of it)
1) Sulfur-carrier protein => Adenylyl-[sulfur-carrier protein]. Reaction R07459. No gene is listed for this step.
2) Adenylyl-[sulfur-carrier protein] => Thiocarboxy-[sulfur-carrier protein]. Reaction R07461. No gene is listed for this step.
3) New starting compound: Glycine => Iminoglycine. Glycine + Oxygen <=> Iminoglycine + Hydrogen peroxide (R07463, EC 1.4.3.19). Catalysed by glycine oxidase: LX00_04520.
4) 1-Deoxy-D-xylulose 5-phosphate + Iminoglycine + Thiocarboxy-[sulfur-carrier protein] => 2-[(2R,5Z)-2-Carboxy-4-methylthiazol-5(2H)-ylidene]ethyl phosphate. 1-Deoxy-D-xylulose 5-phosphate + Iminoglycine + Thiocarboxy-[sulfur-carrier protein] <=> 2-[(2R,5Z)-2-Carboxy-4-methylthiazol-5(2H)-ylidene]ethyl phosphate + Sulfur-carrier protein + 2 H2O (R10247, EC 2.8.1.10). Catalysed by thiazole synthase: LX00_12270, LX00_09270.
5) 2-[(2R,5Z)-2-Carboxy-4-methylthiazol-5(2H)-ylidene]ethyl phosphate => 2-(2-Carboxy-4-methylthiazol-5-yl)ethyl phosphate. Reaction R09977. No gene is listed for this step.
6) New starting compound: Aminoimidazole ribotide => 4-Amino-2-methyl-5-(phosphooxymethyl)pyrimidine. Aminoimidazole ribotide + S-Adenosyl-L-methionine <=> 4-Amino-2-methyl-5-(phosphooxymethyl)pyrimidine + 5'-Deoxyadenosine + L-Methionine + Formate + CO (R03472, EC 4.1.99.17). Catalysed by phosphomethylpyrimidine synthase: LX00_01350.
7) 4-Amino-2-methyl-5-(phosphooxymethyl)pyrimidine => 4-Amino-5-hydroxymethyl-2-methylpyrimidine diphosphate. Reaction R04509 (LX00_03830), as in step 3 of reaction sequence 1.
8) 4-Amino-5-hydroxymethyl-2-methylpyrimidine diphosphate + 2-(2-Carboxy-4-methylthiazol-5-yl)ethyl phosphate => Thiamin monophosphate. 4-Amino-5-hydroxymethyl-2-methylpyrimidine diphosphate + 2-(2-Carboxy-4-methylthiazol-5-yl)ethyl phosphate <=> Thiamin monophosphate + Diphosphate + CO2 (R10712, EC 2.5.1.3). Catalysed by thiamine-phosphate pyrophosphorylase: LX00_13455.
9) Thiamin monophosphate => Thiamin diphosphate. ATP + Thiamin monophosphate <=> ADP + Thiamin diphosphate (R00617, EC 2.7.4.16). Catalysed by thiamine-monophosphate kinase: LX00_18320.

## Further reactions
- Thiamin monophosphate => Thiamine. Thiamin monophosphate + H2O <=> Thiamine + Orthophosphate (R02135, EC 3.1.3.100). Catalysed by ribosome biogenesis GTPase / thiamine phosphate phosphatase: LX00_02645.
- Thiamin diphosphate => Thiamin monophosphate. Thiamin diphosphate + H2O <=> Thiamin monophosphate + Orthophosphate (R00615, EC 3.6.1.-). Catalysed by ribosome biogenesis GTPase / thiamine phosphate phosphatase: LX00_02645.
- Thiamin diphosphate => Thiamin triphosphate. Thiamin diphosphate + ADP <=> Thiamin triphosphate + AMP (R11319, EC 2.7.4.3). Catalysed by adenylate kinase: LX00_05170.
- Thiamine => 4-Amino-5-hydroxymethyl-2-methylpyrimidine + 5-(2-Hydroxyethyl)-4-methylthiazole. Thiamine + H2O <=> 4-Amino-5-hydroxymethyl-2-methylpyrimidine + 5-(2-Hydroxyethyl)-4-methylthiazole + H+ (R02133, EC 3.5.99.2). Catalysed by thiaminase (transcriptional activator TenA): LX00_17795.
- 4-Amino-5-aminomethyl-2-methylpyrimidine => 4-Amino-5-hydroxymethyl-2-methylpyrimidine. 4-Amino-5-aminomethyl-2-methylpyrimidine + H2O <=> 4-Amino-5-hydroxymethyl-2-methylpyrimidine + Ammonia (R09993, EC 3.5.99.2). Catalysed by thiaminase (transcriptional activator TenA): LX00_17795.
- D-Glyceraldehyde 3-phosphate + Pyruvate => 1-Deoxy-D-xylulose 5-phosphate. Pyruvate + D-Glyceraldehyde 3-phosphate <=> 1-Deoxy-D-xylulose 5-phosphate + CO2 (R05636, EC 2.2.1.7). Catalysed by 1-deoxy-D-xylulose-5-phosphate synthase: LX00_16685.
- [Enzyme]-cysteine + L-Cysteine => [Enzyme]-S-sulfanylcysteine. [Enzyme]-cysteine + L-Cysteine <=> [Enzyme]-S-sulfanylcysteine + L-Alanine (R07460, EC 2.8.1.7). Catalysed by cysteine desulfurase: LX00_08240.

Name of this pathway: Thiamine metabolism - Acinetobacter baumannii AbH12O-A2
KEGG pathway abk00730
Class: Metabolism > Metabolism of cofactors and vitamins

## Modules complete in this genome
- Thiamine salvage pathway, HMP/HET => TMP (M00899)
